# Peroxisome - Acidovorax sp. JMULE5
KEGG pathway aciv04146
Organism: Acidovorax sp. JMULE5 (Prokaryotes > Bacteria > Betaproteobacteria > Acidovorax)
Derived from the reference map by orthology, which does not show that the pathway is active here.
Only part of this genome's gene assignments is listed here.
Class: Cellular Processes > Transport and catabolism

Peroxisomes are essential organelles that play a key role in redox signalling and lipid homeostasis. They contribute to many crucial metabolic processes such as fatty acid oxidation, biosynthesis of ether lipids and free radical detoxification. The biogenesis of peroxisomes starts with the early peroxins PEX3, PEX16 and PEX19 and proceeds via several steps. The import of membrane proteins into peroxisomes needs PEX19 for recognition, targeting and insertion via docking at PEX3. Matrix proteins in the cytosol are recognized by peroxisomal targeting signals (PTS) and transported to the docking complex at the peroxisomal membrane. Peroxisomes' deficiencies lead to severe and often fatal inherited peroxisomal disorders (PD). PDs are usually classified in two groups. The first group is disorders of peroxisome biogenesis which include Zellweger syndrome, and the second group is single peroxisomal enzyme deficiencies.

Genes:
* EXV95_08365: hydroxymethylglutaryl-CoA lyase [K01640; EC 4.1.3.4]
* EXV95_19535: hydroxymethylglutaryl-CoA lyase [K01640; EC 4.1.3.4]
* EXV95_16665: long-chain fatty acid--CoA ligase [K01897; EC 6.2.1.3]
* EXV95_09940: catalase [K03781; EC 1.11.1.6]
